ec042 (PaulineGHG/aucomana): L-arginine biosynthesis II (acetyl cycle)
Organism: an organism or community that the file does not name
8 reactions and 12 genes.

1. acetylornithine/succinyldiaminopimelate aminotransferase
   2-oxoglutarate + N-acetyl-L-ornithine ⇌ N-acetyl-L-glutamate 5-semialdehyde + L-glutamate  (cytosol)
   Genes: (EC042_1913) or (EC042_3622)

2. N-acetyl-gamma-glutamyl-phosphate reductase
   N-acetyl-L-glutamate 5-semialdehyde + NADP+ + phosphate ⇌ H+ + N-acetylglutamyl-phosphate + NADPH  (cytosol)
   Genes: EC042_4333

3. acetylglutamate kinase
   N-acetyl-L-glutamate + ATP ⇌ N-acetylglutamyl-phosphate + ADP  (cytosol)
   Genes: EC042_4334

4. amino-acid acetyltransferase (N-acetylglutamate synthase)
   L-glutamate + acetyl-CoA ⇌ H+ + N-acetyl-L-glutamate + CoA  (cytosol)
   Genes: EC042_3014

5. carbamoyl-phosphate synthase
   2 ATP + hydrogencarbonate + L-glutamine + H2O → L-glutamate + carbamoyl phosphate + 2 ADP + phosphate + 2 H+  (cytosol)
   Genes: (EC042_0034) or (EC042_0035)

6. ornithine carbamoyltransferase subunit I
   L-ornithine + carbamoyl phosphate ⇌ H+ + L-citrulline + phosphate  (cytosol)
   Genes: (EC042_4729) or (EC042_3081)

7. argininosuccinate synthetase
   L-aspartate + ATP + L-citrulline → diphosphate + AMP + H+ + L-arginino-succinate  (cytosol)
   Genes: EC042_3463

8. argininosuccinate lyase
   L-arginino-succinate ⇌ fumarate + L-arginine  (cytosol)
   Genes: (EC042_4393) or (EC042_4335)